Onthocola_B_stercoravium_corn_gapFilled_adapted (ParkinsonLab/Chicken_microbiome): 4-nitrophenol degradation II
Organism: an organism or community that the file does not name
3 reactions and 1 gene.

1. 3-oxoadipate:NAD+ oxidoreductase (rxn02141_c0), EC 1.3.1.32
   H+ + NADH + Maleylacetate → NAD + 3-Oxoadipate  (cytosol)
   Genes: k141_208_279_1709

2. 3-oxoadipate:NADP+ oxidoreductase (rxn02142_c0), EC 1.3.1.32
   H+ + NADPH + Maleylacetate → NADP + 3-Oxoadipate  (cytosol)
   Genes: k141_208_279_1709

3. maleylacetate reductase (rxn16086_c0), EC 1.3.1.32
   H+ + NADH + 5-Methylmaleylacetate → NAD + 2-Methyl-3-oxoadipate  (cytosol)
   Genes: k141_208_279_1709